. (ModelSEED/MicrobiomeNotebooks): Valine, leucine and isoleucine biosynthesis
Organism: Bacteroides fragilis
14 reactions and 9 genes.
The model file names no subsystems; reactions are grouped by the subsystem or pathway that their identifiers have in BiGG, VMH, KEGG or MetaCyc, so a group may be only a fragment of its pathway.

- NADP + 2,3-Dihydroxy-3-methylvalerate <-> NADPH + H+ + (R)-3-Hydroxy-3-methyl-2-oxopentanoate in the cytosol. (R)-2,3-Dihydroxy-3-methylpentanoate:NADP+ oxidoreductase (isomerizing) (EC 1.1.1.86), encoded by DNPFAC_23420.
- 2-Aceto-2-hydroxybutanoate <-> (R)-3-Hydroxy-3-methyl-2-oxopentanoate in the cytosol. (S)-2-Aceto-2-hydroxybutanoate:NADP+ oxidoreductase (isomerizing) (EC 1.1.1.86, 5.4.99.3), encoded by DNPFAC_23420.
- 3-Isopropylmalate <-> H2O + 2-Isopropylmaleate in the cytosol. 3-Isopropylmalate hydro-lyase (EC 4.2.1.33), encoded by DNPFAC_21765 and DNPFAC_21760.
- 2-Isopropylmalate <-> H2O + 2-Isopropylmaleate in the cytosol. 2-Isopropylmalate hydro-lyase (EC 4.2.1.33), encoded by DNPFAC_21760 or DNPFAC_21765.
- NAD + 3-Isopropylmalate <-> NADH + H+ + 2-isopropyl-3-oxosuccinate in the cytosol. 3-Isopropylmalate:NAD+ oxidoreductase (EC 1.1.1.85), encoded by DNPFAC_21750.
- H+ + 2-isopropyl-3-oxosuccinate -> CO2 + 4MOP in the cytosol. 2-Oxo-4-methyl-3-carboxypentanoate decarboxylation, no gene assigned.
- 2,3-Dihydroxy-3-methylvalerate -> H2O + 3MOP in the cytosol. (R)-2,3-Dihydroxy-3-methylpentanoate hydro-lyase (EC 4.2.1.9), encoded by DNPFAC_23445.
- NADH + CO2 + 2-Oxobutyrate <-> NAD + D-erythro-3-Methylmalate in the cytosol. (2R,3S)-3-methylmalate:NAD+ oxidoreductase (EC 1.1.1.85), encoded by DNPFAC_21750.
- NADP + 2,3-Dihydroxy-isovalerate <-> NADPH + H+ + 2-Oxo-3-hydroxyisovalerate in the cytosol. (R)-2,3-Dihydroxy-3-methylbutanoate:NADP+ oxidoreductase (isomerizing) (EC 1.1.1.86), encoded by DNPFAC_23420 or DNPFAC_23420.
- H2O + Pyruvate + Acetyl-CoA -> CoA + H+ + D-Citramalate in the cytosol. rxn05109 (EC 2.3.1.182), encoded by DNPFAC_21755.
- Pyruvate + H+ + 2-Oxobutyrate -> CO2 + 2-Aceto-2-hydroxybutanoate in the cytosol. pyruvate:2-oxobutanoate acetaldehydetransferase (decarboxylating) (EC 2.2.1.6), encoded by DNPFAC_23440 and DNPFAC_23435.
- 2 Pyruvate + H+ -> CO2 + (2S)-2-hydroxy-2-methyl-3-oxobutanoate in the cytosol. pyruvate:pyruvate acetaldehydetransferase (decarboxylating) (EC 2.2.1.6, 4.1.3.18), encoded by DNPFAC_23440 and DNPFAC_23435.
- (2R)-2,3-dihydroxy-3-methylbutanoate -> H2O + 3-Methyl-2-oxobutanoate in the cytosol. (R)-2,3-Dihydroxy-3-methylbutanoate hydro-lyase (EC 4.2.1.9), encoded by DNPFAC_23445.
- H2O + Acetyl-CoA + 3-Methyl-2-oxobutanoate -> CoA + H+ + 2-Isopropylmalate in the cytosol. acetyl-CoA:3-methyl-2-oxobutanoate C-acetyltransferase (thioester-hydrolysing, carboxymethyl-forming) (EC 2.3.3.13, 4.1.3.12), encoded by DNPFAC_21755 or DNPFAC_21770.